One subsystem of Aliivibrio_salmonicida_A_A32_bc76__testmultiplegenomes_RAST_fbamodel_SEED_model (TheMEMOLab/SalmonMicrobialGenomeAtlas_SMGA), a genome-scale metabolic model of Aliivibrio salmonicida: 19 reactions and 32 genes.
The model file names no subsystems; reactions are grouped by the subsystem or pathway that their identifiers have in BiGG, VMH, KEGG or MetaCyc, so a group may be only a fragment of its pathway.

1. ATP oxaloacetate carboxy lyase transphosphorylatingphosphoenolpyruvate forming, EC 4.1.1.49
   ATP + Oxaloacetate → ADP + CO2 + Phosphoenolpyruvate  (cytosol_0)
   Genes: Aliivibrio_salmonicida_A_A32_bc76__testmultiplegenomes.RAST.CDS.2736

2. ATP pyruvate 2 O phosphotransferase, EC 2.7.1.40
   ADP + Phosphoenolpyruvate + H+ → ATP + Pyruvate  (cytosol_0)
   Genes: Aliivibrio_salmonicida_A_A32_bc76__testmultiplegenomes.RAST.CDS.3294 or Aliivibrio_salmonicida_A_A32_bc76__testmultiplegenomes.RAST.CDS.2528 or Aliivibrio_salmonicida_A_A32_bc76__testmultiplegenomes.RAST.CDS.3295

3. pyruvate thiamin diphosphate acetaldehydetransferase decarboxylating, EC 1.2.4.1, 2.2.1.6, 4.1.1.1
   Pyruvate + TPP + H+ → CO2 + 2-Hydroxyethyl-ThPP  (cytosol_0)
   Genes: ((Aliivibrio_salmonicida_A_A32_bc76__testmultiplegenomes.RAST.CDS.2809 or Aliivibrio_salmonicida_A_A32_bc76__testmultiplegenomes.RAST.CDS.2533) and (Aliivibrio_salmonicida_A_A32_bc76__testmultiplegenomes.RAST.CDS.2532 or Aliivibrio_salmonicida_A_A32_bc76__testmultiplegenomes.RAST.CDS.2810)) or Aliivibrio_salmonicida_A_A32_bc76__testmultiplegenomes.RAST.CDS.2452

4. 2-(alpha-Hydroxyethyl)thiamine diphosphate:lipoamide, EC 1.2.4.1
   Lipoamide + 2-Hydroxyethyl-ThPP → TPP + S-Acetyldihydrolipoamide  (cytosol_0)
   Genes: Aliivibrio_salmonicida_A_A32_bc76__testmultiplegenomes.RAST.CDS.2452

5. acetyl-CoA:enzyme N6-(dihydrolipoyl)lysine S-acetyltransferase, EC 2.3.1.12
   CoA + S-Acetyldihydrolipoamide → Acetyl-CoA + Dihydrolipoamide  (cytosol_0)
   Genes: Aliivibrio_salmonicida_A_A32_bc76__testmultiplegenomes.RAST.CDS.2451

6. 2 phospho D glycerate hydro lyase phosphoenolpyruvate forming, EC 4.2.1.11
   2-Phospho-D-glycerate ⇌ H2O + Phosphoenolpyruvate  (cytosol_0)
   Genes: Aliivibrio_salmonicida_A_A32_bc76__testmultiplegenomes.RAST.CDS.2348

7. D-Glyceraldehyde-3-phosphate:NAD+ oxidoreductase(phosphorylating), EC 1.2.1.12, 1.2.1.59
   NAD + Phosphate + Glyceraldehyde3-phosphate ⇌ NADH + H+ + 1,3-Bisphospho-D-glycerate  (cytosol_0)
   Genes: Aliivibrio_salmonicida_A_A32_bc76__testmultiplegenomes.RAST.CDS.1889 or Aliivibrio_salmonicida_A_A32_bc76__testmultiplegenomes.RAST.CDS.2630

8. ATP:3-phospho-D-glycerate 1-phosphotransferase, EC 2.7.2.3
   ATP + 3-Phosphoglycerate ⇌ ADP + 1,3-Bisphospho-D-glycerate  (cytosol_0)
   Genes: Aliivibrio_salmonicida_A_A32_bc76__testmultiplegenomes.RAST.CDS.435

9. D glyceraldehyde 3 phosphate aldose ketose isomerase, EC 5.3.1.1
   Glyceraldehyde3-phosphate ⇌ Glycerone-phosphate  (cytosol_0)
   Genes: Aliivibrio_salmonicida_A_A32_bc76__testmultiplegenomes.RAST.CDS.174

10. 2-Phospho-D-glycerate 2,3-phosphomutase, EC 5.4.2.1, 5.4.2.11, 5.4.2.12
   2-Phospho-D-glycerate ⇌ 3-Phosphoglycerate  (cytosol_0)
   Genes: Aliivibrio_salmonicida_A_A32_bc76__testmultiplegenomes.RAST.CDS.169

11. Ethanol:NAD+ oxidoreductase, EC 1.1.1.1, 1.1.1.71
   NAD + Ethanol ⇌ NADH + H+ + Acetaldehyde  (cytosol_0)
   Genes: Aliivibrio_salmonicida_A_A32_bc76__testmultiplegenomes.RAST.CDS.1667 or Aliivibrio_salmonicida_A_A32_bc76__testmultiplegenomes.RAST.CDS.1883 or Aliivibrio_salmonicida_A_A32_bc76__testmultiplegenomes.RAST.CDS.1568 or Aliivibrio_salmonicida_A_A32_bc76__testmultiplegenomes.RAST.CDS.1668

12. Acetaldehyde:NAD+ oxidoreductase, EC 1.2.1.3, 1.2.1.5
   H2O + NAD + Acetaldehyde → NADH + Acetate + 2 H+  (cytosol_0)
   Genes: Aliivibrio_salmonicida_A_A32_bc76__testmultiplegenomes.RAST.CDS.1670 or Aliivibrio_salmonicida_A_A32_bc76__testmultiplegenomes.RAST.CDS.892 or Aliivibrio_salmonicida_A_A32_bc76__testmultiplegenomes.RAST.CDS.130

13. Acetate:CoA ligase (AMP-forming), EC 6.2.1.1
   ATP + CoA + Acetate → PPi + AMP + Acetyl-CoA + H+  (cytosol_0)
   Genes: Aliivibrio_salmonicida_A_A32_bc76__testmultiplegenomes.RAST.CDS.2643

14. Acetaldehyde:NADP+ oxidoreductase, EC 1.2.1.3, 1.2.1.4, 1.2.1.5
   H2O + NADP + Acetaldehyde → NADPH + Acetate + 2 H+  (cytosol_0)
   Genes: Aliivibrio_salmonicida_A_A32_bc76__testmultiplegenomes.RAST.CDS.792 or Aliivibrio_salmonicida_A_A32_bc76__testmultiplegenomes.RAST.CDS.688

15. Salicin 6-phosphate glucohydrolase, EC 3.2.1.86
   H2O + Salicin-6P → beta-D-Glucose 6-phosphate + Saligenin  (cytosol_0)
   Genes: Aliivibrio_salmonicida_A_A32_bc76__testmultiplegenomes.RAST.CDS.592 or Aliivibrio_salmonicida_A_A32_bc76__testmultiplegenomes.RAST.CDS.4031 or Aliivibrio_salmonicida_A_A32_bc76__testmultiplegenomes.RAST.CDS.4030

16. beta-D-Glucose 6-phosphate ketol-isomerase, EC 5.3.1.9
   beta-D-Glucose 6-phosphate ⇌ D-fructose-6-phosphate  (cytosol_0)
   Genes: Aliivibrio_salmonicida_A_A32_bc76__testmultiplegenomes.RAST.CDS.270

17. Arbutin 6-phosphate glucohydrolase, EC 3.2.1.86
   H2O + Arbutin-6P → Quinol + beta-D-Glucose 6-phosphate  (cytosol_0)
   Genes: Aliivibrio_salmonicida_A_A32_bc76__testmultiplegenomes.RAST.CDS.4030 or Aliivibrio_salmonicida_A_A32_bc76__testmultiplegenomes.RAST.CDS.4031 or Aliivibrio_salmonicida_A_A32_bc76__testmultiplegenomes.RAST.CDS.592

18. alpha-D-Glucose 1-phosphate 1,6-phosphomutase, EC 5.4.2.2, 5.4.2.5
   Glucose-1-phosphate ⇌ D-glucose-6-phosphate  (cytosol_0)
   Genes: Aliivibrio_salmonicida_A_A32_bc76__testmultiplegenomes.RAST.CDS.821

19. D glucose 1 epimerase, EC 5.1.3.3
   D-Glucose ⇌ beta-D-Glucose  (cytosol_0)
   Genes: Aliivibrio_salmonicida_A_A32_bc76__testmultiplegenomes.RAST.CDS.2966

Subsystem: Glycolysis / Gluconeogenesis